One subsystem of ModelinRefCondition_3pg (SystemsBioinformatics/cbmpy), a genome-scale metabolic model of an organism or community that the file does not name: 44 reactions.
The model file names no subsystems; reactions are grouped by the subsystem or pathway that their identifiers have in BiGG, VMH, KEGG or MetaCyc, so a group may be only a fragment of its pathway.

reaction | equation | compartment | EC | gene rule | PMID
calcium (Ca+2) transport via diffusion (extracellular to periplasm) | Calcium [extracellular space] ⇌ Calcium [periplasm] | several | 3.6.3.8 | - | -
L-glutamate transport via diffusion (extracellular to periplasm) | L-Glutamate [extracellular space] ⇌ L-Glutamate [periplasm] | several | - | - | -
Glycine transport via diffusion (extracellular to periplasm) | Glycine [extracellular space] ⇌ Glycine [periplasm] | several | - | - | -
L-glutamine transport via diffusion (extracellular to periplasm) | L-Glutamine [extracellular space] ⇌ L-Glutamine [periplasm] | several | - | - | -
iron (II) transport via diffusion (extracellular to periplasm) | Fe2+ [extracellular space] ⇌ Fe2+ [periplasm] | several | - | - | -
molybdate transport via diffusion (extracellular to periplasm) | Molybdate [extracellular space] ⇌ Molybdate [periplasm] | several | - | - | -
H2O transport via diffusion (extracellular to periplasm) | H2O [extracellular space] ⇌ H2O [periplasm] | several | - | - | -
proton transport via diffusion (extracellular to periplasm) | H+ [extracellular space] ⇌ H+ [periplasm] | several | - | - | -
Malate transport via diffusion (extracellular to periplasm) | L-Malate [extracellular space] ⇌ L-Malate [periplasm] | several | - | - | -
pyruvate transport via diffusion (extracellular to periplasm) | Pyruvate [extracellular space] ⇌ Pyruvate [periplasm] | several | - | - | -
alpha-ketoglutarate transport via diffusion (extracellular to periplasm) | 2-Oxoglutarate [extracellular space] ⇌ 2-Oxoglutarate [periplasm] | several | - | - | -
hydrogen transport | H2 [extracellular space] ⇌ H2 [periplasm] | several | - | - | -
sucrose transport transport via diffusion (extracellular to periplasm) | Sucrose [extracellular space] ⇌ Sucrose [periplasm] | several | - | - | -
glucose transport via diffusion (extracellular to periplasm) | D-Glucose [extracellular space] ⇌ D-Glucose [periplasm] | several | - | - | -
L-leucine transport via diffusion (extracellular to periplasm) | L-Leucine [extracellular space] ⇌ L-Leucine [periplasm] | several | - | - | -
copper (Cu+2) transport via diffusion (extracellular to periplasm) | Cu2+ [extracellular space] ⇌ Cu2+ [periplasm] | several | - | - | -
L-alanine transport via diffusion (extracellular to periplasm) | L-Alanine [extracellular space] ⇌ L-Alanine [periplasm] | several | - | - | -
ammonia transport via diffusion (extracellular to periplasm) | Ammonium [extracellular space] ⇌ Ammonium [periplasm] | several | - | - | -
L-arginine transport via diffusion (extracellular to periplasm) | L-Arginine [extracellular space] ⇌ L-Arginine [periplasm] | several | - | - | -
sulfate transport via diffusion (extracellular to periplasm) | Sulfate [extracellular space] ⇌ Sulfate [periplasm] | several | - | - | -
spermidine transport via diffusion (extracellular to periplasm) | Spermidine [extracellular space] ⇌ Spermidine [periplasm] | several | - | - | -
L-proline transport via diffusion (extracellular to periplasm) | L-Proline [extracellular space] ⇌ L-Proline [periplasm] | several | - | - | -
putrescine transport via diffusion (extracellular to periplasm) | Putrescine [extracellular space] ⇌ Putrescine [periplasm] | several | - | - | -
Ethanol transport via diffusion (extracellular to periplasm) | Ethanol [extracellular space] ⇌ Ethanol [periplasm] | several | - | - | -
L-histidine transport via diffusion (extracellular to periplasm) | L-Histidine [extracellular space] ⇌ L-Histidine [periplasm] | several | - | - | -
oxygen transport via diffusion (extracellular to periplasm) | O2 [extracellular space] ⇌ O2 [periplasm] | several | - | - | -
iron (III) transport via diffusion (extracellular to periplasm) | Fe3+ [extracellular space] ⇌ Fe3+ [periplasm] | several | - | - | -
acetate transport via diffusion (extracellular to periplasm) | Acetate [extracellular space] ⇌ Acetate [periplasm] | several | - | - | -
Manganese (Mn+2) transport via diffusion (extracellular to periplasm) | Mn2+ [extracellular space] ⇌ Mn2+ [periplasm] | several | - | - | -
sodium transport via diffusion (extracellular to periplasm) | Sodium [extracellular space] ⇌ Sodium [periplasm] | several | - | - | -
L-lysine transport via diffusion (extracellular to periplasm) | L-Lysine [extracellular space] ⇌ L-Lysine [periplasm] | several | - | - | -
Urea transport via diffusion (extracellular to periplasm) | Urea [extracellular space] ⇌ Urea [periplasm] | several | - | - | -
nitrate transport via diffusion (extracellular to periplasm) | Nitrate [extracellular space] ⇌ Nitrate [periplasm] | several | - | - | -
fumarate transport via diffusion (extracellular to periplasm) | Fumarate [extracellular space] ⇌ Fumarate [periplasm] | several | - | - | -
D-fructose transport via diffusion (extracellular to periplasm) | D-Fructose [extracellular space] ⇌ D-Fructose [periplasm] | several | - | - | -
cobalt (Co+2) transport via diffusion (extracellular to periplasm) | Co2+ [extracellular space] ⇌ Co2+ [periplasm] | several | - | - | -
succinate transport via diffusion (extracellular to periplasm) | Succinate [extracellular space] ⇌ Succinate [periplasm] | several | - | - | -
Cyanate transport via diffusion (extracellular to periplasm) | Cyanate [extracellular space] ⇌ Cyanate [periplasm] | several | - | - | -
phosphate transport via diffusion (extracellular to periplasm) | Phosphate [extracellular space] ⇌ Phosphate [periplasm] | several | - | - | -
citrate transport via diffusion (extracellular to periplasm) | Citrate [extracellular space] ⇌ Citrate [periplasm] | several | - | - | -
L-serine transport via diffusion (extracellular to periplasm) | L-Serine [extracellular space] ⇌ L-Serine [periplasm] | several | - | - | -
CO2 transport via diffusion (extracellular to periplasm) | CO2 [extracellular space] ⇌ CO2 [periplasm] | several | - | - | -
zinc (Zn+2) transport via diffusion (extracellular to periplasm) | Zinc [extracellular space] ⇌ Zinc [periplasm] | several | - | - | -
magnesium (Mg+2) transport via diffusion (extracellular to periplasm) | magnesium [extracellular space] ⇌ magnesium [periplasm] | several | - | - | -

Subsystem: Transport, Outer Membrane Porin